Pyruvate metabolism in an organism or community that the file does not name
Subsystem of Pseudomonas_SEED_model (YongNie-PKU/GSMM-models), a genome-scale metabolic model of an organism or community that the file does not name. It holds 14 reactions and 15 genes.
The model file names no subsystems; reactions are grouped by the subsystem or pathway that their identifiers have in BiGG, VMH, KEGG or MetaCyc, so a group may be only a fragment of its pathway.

- H2O + NAD + L-Lactaldehyde <-> NADH + 2 H+ + L-Lactate in the cytosol_0. (S)-lactaldehyde:NAD+ oxidoreductase (EC 1.2.1.-, 1.2.1.21, 1.2.1.22), encoded by QKJ38039.1.
- 2 Cytochrome c3+ + L-Lactate <-> Pyruvate + 2 H+ + 2 Cytochrome c2+ in the cytosol_0. (S)-Lactate:ferricytochrome-c 2-oxidoreductase (EC 1.1.2.3), encoded by ENSB:gc2kZB780rQXMEZ.
- 2 Cytochrome c3+ + D-Lactate <-> Pyruvate + 2 H+ + 2 Cytochrome c2+ in the cytosol_0. Lactate ferricytochrome c 2 oxidoreductase (EC 1.1.2.4), encoded by QKJ34789.1.
- H2O + NAD + 2-Oxopropanal <-> NADH + Pyruvate + 2 H+ in the cytosol_0. Pyruvaldehyde:NAD+ oxidoreductase (EC 1.2.1.22, 1.2.1.23, 1.2.1.3), encoded by QKJ35832.1 or QKJ34317.1.
- H2O + ATP + Pyruvate -> Phosphate + AMP + Phosphoenolpyruvate + 3 H+ in the cytosol_0. ATP:pyruvate,water phosphotransferase (EC 2.7.9.2), encoded by QKJ36830.1.
- Phosphate + Oxaloacetate + H+ <-> H2O + CO2 + Phosphoenolpyruvate in the cytosol_0. phosphate oxaloacetate carboxy lyase adding phosphatephosphoenolpyruvate forming (EC 4.1.1.31), encoded by QKJ37563.1.
- NAD + D-Lactate <-> NADH + Pyruvate + H+ in the cytosol_0. Lactate NAD plus oxidoreductase (EC 1.1.1.28), encoded by QKJ34789.1 or QKJ34789.1.
- H2O + NAD + D-Lactaldehyde <-> NADH + 2 H+ + D-Lactate in the cytosol_0. Lactaldehyde NAD plus 2 oxidoreductase (EC 1.2.1.23), encoded by QKJ35832.1 or QKJ34317.1.
- PPi + Acetate <-> Phosphate + Acetylphosphate in the cytosol_0. diphosphate acetate phosphotransferase (EC 2.7.2.12), encoded by QKJ37390.1.
- H2O + (R)-S-Lactoylglutathione -> GSH + H+ + D-Lactate in the cytosol_0. S Lactoylglutathione hydrolase (EC 3.1.2.6), encoded by QKJ35810.1.
- (R)-S-Lactoylglutathione <-> GSH + 2-Oxopropanal in the cytosol_0. S Lactoylglutathione methylglyoxal lyase isomerizing (EC 4.4.1.5), encoded by QKJ36485.1.
- H2O + Acetyl-CoA + Glyoxalate -> CoA + H+ + L-Malate in the cytosol_0. acetyl CoA glyoxylate C acetyltransferase thioester hydrolysing carboxymethyl forming (EC 2.3.3.9, 4.1.3.2), encoded by QKJ35072.1 or QKJ33975.1.
- FAD + H+ + L-Malate <-> Oxaloacetate + FADH2 in the cytosol_0. (S)-Malate:(acceptor) oxidoreductase (EC 1.1.5.4), encoded by QKJ37718.1 or QKJ36311.1.
- NADP + L-Malate -> NADPH + CO2 + Pyruvate in the cytosol_0. (S)-Malate:NADP+ oxidoreductase(oxaloacetate-decarboxylating) (EC 1.1.1.40), encoded by QKJ38177.1.